Glutathione metabolism in Streptococcus agalactiae MRI Z1 022
Subsystem of AGORA2 Streptococcus agalactiae MRI Z1 022, a genome-scale metabolic model of Streptococcus agalactiae MRI Z1 022, version 2.01. It holds 5 reactions and 6 genes.

- L-cysteinylglycine + H2O -> L-cysteine + Glycine in the cytosol. Alanyl Aminopeptidase (Cys-Gly) (EC 3.4.11.1, 3.4.11.2, 3.4.11.23, 3.4.13.-, 3.4.13.18), encoded by (QOR44_RS04050 [WP_000631567.1] or SAG0140_RS120625) or SAG0140_RS114790.
- ATP + L-cysteine + L-glutamate -> ADP + gamma-L-Glutamyl-L-cysteine + H+ + phosphate in the cytosol. Gamma-Glutamylcysteine Synthetase (EC 6.3.2.2), encoded by SAG0140_RS117395.
- ATP + gamma-L-Glutamyl-L-cysteine + Glycine -> ADP + Reduced glutathione + H+ + phosphate in the cytosol. Glutathione Synthetase (EC 6.3.2.3), encoded by SAG0140_RS117395.
- 2 Reduced glutathione + NADP+ <-> Oxidized glutathione + H+ + NADPH in the cytosol. glutathione disulfide reductase (EC 1.8.1.7), encoded by SAG0140_RS119205.
- N1,N8-Bis(glutathionyl)spermidine + Hydroperoxide <-> H2O + ROH + Trypanothione disulfide in the cytosol. trypanothione:hydroperoxide oxidoreductase, encoded by WP_000060540.1.